Glutathione metabolism in Escherichia coli MP021017 12
Subsystem of AGORA2 Escherichia coli MP021017 12, a genome-scale metabolic model of Escherichia coli MP021017 12, version 2.01. It holds 11 reactions and 23 genes.

- L-cysteinylglycine + Water => L-cysteine + Glycine in the cytosol. Alanyl Aminopeptidase (Cys-Gly) (EC 3.4.11.1, 3.4.11.2, 3.4.11.23, 3.4.13.-, 3.4.13.18), encoded by ECMP02101712_RS22055 or ECMP02101712_RS02210 or ECMP02101712_RS19750 or ECMP02101712_RS18660 or ECMP02101712_RS21720 or ECMP02101712_RS19195 or (ECMP02101712_RS11005 or WP_000133591.1) or (ECMP02101712_RS02000 or ECMP02101712_RS19195).
- ATP + L-cysteine + L-glutamate => ADP + gamma-L-Glutamyl-L-cysteine + proton + hydrogenphosphate in the cytosol. Gamma-Glutamylcysteine Synthetase (EC 6.3.2.2), encoded by WP_001130654.1 or WP_000611804.1 or ECMP02101712_RS10295.
- ATP + gamma-L-Glutamyl-L-cysteine + Glycine => ADP + Reduced glutathione + proton + hydrogenphosphate in the cytosol. Glutathione Synthetase (EC 6.3.2.3), encoded by WP_001687905.1 or ECMP02101712_RS09020.
- 15(S)-HPETE(1-) + 2 Reduced glutathione <=> Oxidized glutathione + Water + (15S)-15-Hydroxy-5,8,11-cis-13-trans-eicosatetraenoate in the cytosol. Glutathione: 15-HPETE oxidoreductase, encoded by ECMP02101712_RS14775 or WP_001410020.1.
- 2 Reduced glutathione + Nicotinamide adenine dinucleotide phosphate <=> Oxidized glutathione + proton + Nicotinamide adenine dinucleotide phosphate - reduced in the cytosol. glutathione disulfide reductase (EC 1.8.1.7), encoded by WP_000160808.1 or ECMP02101712_RS06085.
- 2 Reduced glutathione + Hydrogen peroxide => Oxidized glutathione + 2 Water in the cytosol. Glutathione Peroxidase (EC 1.11.1.9), encoded by (ECMP02101712_RS14775 or WP_001410020.1) or (WP_001410020.1 or ECMP02101712_RS14775).
- 5-oxoprolinate + ATP + 2 Water => ADP + L-glutamate + proton + hydrogenphosphate in the cytosol. 5-Oxoproline Amidohydrolase (ATP-Hydrolysing) (Ir) (EC 3.5.2.9), encoded by ECMP02101712_RS09065 or WP_000105566.1.
- L-3-Cyanoalanine + L-glutamate + proton <=> gamma-Glutamyl-beta-cyanoalanine + Water in the cytosol. (5-Glutamyl)-peptide:amino-acid 5-glutamyltransferase (EC 2.3.2.2), encoded by WP_000595071.1 or ECMP02101712_RS06340.
- L-3-Cyanoalanine + L-glutamate + 2 proton => gamma-Glutamyl-3-aminopropiononitrile + Carbon dioxide + Water in the cytosol. (5-Glutamyl)-peptide:amino-acid 5-glutamyltransferase (EC 2.3.2.2), encoded by WP_000595071.1 or ECMP02101712_RS06340.
- L-cysteinylglycine + L-glutamate => Reduced glutathione + Water in the cytosol. Gamma-glutamyltransferase (EC 2.3.2.2), encoded by ECMP02101712_RS06340 or WP_000595071.1.
- N1,N8-Bis(glutathionyl)spermidine + Hydroperoxide <=> Water + ROH + Trypanothione disulfide in the cytosol. trypanothione:hydroperoxide oxidoreductase, encoded by WP_001068682.1.